Lysine biosynthesis in Bacillus subtilis subsp. subtilis str. RO-NN-1
Subsystem of Path2Models BMID000000141547, a genome-scale metabolic model of Bacillus subtilis subsp. subtilis str. RO-NN-1. It holds 17 reactions and 17 genes.
The model assigns no subsystems; reactions are grouped by the KEGG pathway of their KEGG reaction, so a group may be only a fragment of its pathway. Arrows are two-way because the pipeline did not curate directions.

1. ATP:L-aspartate 4-phosphotransferase (MNXR861_i), EC 2.7.2.4
   ATP + L-aspartate(1-) ⇌ 4-phosphonato-L-aspartic acid(2-) + ADP  (intracellular)
   Genes: I33_0434 or I33_1863 or I33_2901

2. L-Aspartate-4-semialdehyde:NADP+ oxidoreductase (phosphorylating) (MNXR832_i), EC 1.2.1.11
   H(+) + 4-phosphonato-L-aspartic acid(2-) + NADPH ⇌ L-aspartate 4-semialdehyde + NADP(+) + phosphate  (intracellular)
   Genes: I33_1862

3. L-Homoserine:NAD+ oxidoreductase (MNXR3044_i), EC 1.1.1.3
   H(+) + NADH(2-) + L-aspartate 4-semialdehyde ⇌ L-homoserine zwitterion + NAD(+)  (intracellular)
   Genes: I33_3325

4. L-homoserine:NADP+ oxidoreductase (MNXR3045_i), EC 1.1.1.3
   H(+) + L-aspartate 4-semialdehyde + NADPH ⇌ L-homoserine zwitterion + NADP(+)  (intracellular)
   Genes: I33_3325

5. 2,3,4,5-Tetrahydrodipicolinate:NADP+ oxidoreductase (MNXR1556_i), EC 1.3.1.26
   H(+) + NADPH + (S)-2,3-dihydrodipicolinate ⇌ (S)-2,3,4,5-tetrahydrodipicolinate(2-) + NADP(+)  (intracellular)
   Genes: I33_2309

6. LysW-gamma-L-alpha-aminoadipate 6-semialdehyde:NADP+ 6-oxidoreductase (phosphorylating) (MNXR19007_i), EC 1.2.1.-
   H(+) + LysW-gamma-L-alpha-aminoadipyl 6-phosphate + NADPH ⇌ 2 H(+) + LysW-gamma-L-alpha-aminoadipate 6-semialdehyde + NADP(+) + phosphate  (intracellular)
   Genes: I33_3965

7. 2,3,4,5-Tetrahydrodipicolinate:NAD+ oxidoreductase (MNXR15595_i), EC 1.3.1.26
   H(+) + NADH(2-) + (S)-2,3-dihydrodipicolinate ⇌ (S)-2,3,4,5-tetrahydrodipicolinate(2-) + NAD(+)  (intracellular)
   Genes: I33_2309

8. Acetyl-CoA:L-2,3,4,5-tetrahydrodipicolinate N2-acetyltransferase (MNXR7835_i), EC 2.3.1.89
   H2O + acetyl-CoA(4-) + (S)-2,3,4,5-tetrahydrodipicolinate(2-) ⇌ CoA + (S)-2-acetamido-6-oxopimelate(2-)  (intracellular)
   Genes: I33_1596

9. R04467 (MNXR36038_i), EC 2.6.1.-
   (S)-2-acetamido-6-oxopimelate(2-) + L-glutamate ⇌ N-acetyl-LL-2,6-diaminopimelate(1-) + 2-oxoglutarate  (intracellular)
   Genes: I33_1578

10. N6-Acetyl-LL-2,6-diaminoheptanedioate amidohydrolase (MNXR6536_i), EC 3.5.1.47
   acetate + (2S,6S)-2,6-diaminopimelic acid dizwitterion ⇌ N-acetyl-LL-2,6-diaminopimelate(1-) + H2O  (intracellular)
   Genes: I33_1597

11. L-aspartate-4-semialdehyde hydro-lyase [adding pyruvate and cyclizing; (2S,4S)-4-hydroxy-2,3,4,5-tetrahydrodipicolinate-forming] (MNXR61396_i), EC 4.3.3.-, 4.3.3.7
   pyruvate + L-aspartate 4-semialdehyde ⇌ H(+) + H2O + (4S)-4-hydroxy-2,3,4,5-tetrahydro-(2S)-dipicolinate  (intracellular)
   Genes: I33_1864

12. UDP-N-acetylmuramoyl-L-alanyl-D-glutamyl-meso-2,6-diaminoheptanedioate:D-alanyl-D-alanine ligase(ADP-forming) (MNXR5251_i), EC 6.3.2.10, 6.3.2.15
   H(+) + UDP-N-acetylmuramoyl-L-alanyl-D-glutamyl-6-carboxy-L-lysyl-D-alanyl-D-alanine + ADP + phosphate ⇌ UDP-N-acetylmuramoyl-L-alanyl-D-gamma-glutamyl-meso-2,6-diaminoheptanedioate(4-) + ATP + D-alanyl-D-alanine  (intracellular)
   Genes: I33_0523

13. UDP-N-acetylmuramoyl-L-alanyl-D-glutamate:(L)-meso-2,6-diaminoheptanedioate gamma-ligase (ADP-forming) (MNXR5186_i), EC 6.3.2.13
   H(+) + UDP-N-acetylmuramoyl-L-alanyl-D-gamma-glutamyl-meso-2,6-diaminoheptanedioate(4-) + ADP + phosphate ⇌ ATP + meso-2,6-diaminopimelic acid dizwitterion + UDP-N-acetylmuramoyl-L-alanyl-D-glutamate(4-)  (intracellular)
   Genes: I33_1704

14. LL-2,6-Diaminoheptanedioate 2-epimerase (MNXR1432_i), EC 5.1.1.7
   (2S,6S)-2,6-diaminopimelic acid dizwitterion ⇌ meso-2,6-diaminopimelic acid dizwitterion  (intracellular)
   Genes: I33_3316

15. meso-2,6-diaminoheptanedioate carboxy-lyase (L-lysine-forming) (MNXR1430_i), EC 4.1.1.20
   H(+) + meso-2,6-diaminopimelic acid dizwitterion ⇌ CO(2) + L-lysinium(1+)  (intracellular)
   Genes: I33_2407

16. N-Succinyl-LL-2,6-diaminoheptanedioate amidohydrolase (MNXR4792_i), EC 3.5.1.18
   succinate(2-) + (2S,6S)-2,6-diaminopimelic acid dizwitterion ⇌ N-(3-carboxylatopropionyl)-LL-2,6-diaminopimelate(2-) + H2O  (intracellular)
   Genes: I33_3054

17. 2-Hydroxybutane-1,2,4-tricarboxylate hydro-lyase (MNXR3441_i), EC 4.2.1.114, 4.2.1.36, 4.2.1.79
   H2O + but-1-ene-1,2,4-tricarboxylate ⇌ (2R)-homocitrate  (intracellular)
   Genes: I33_2012